Path2Models BMID000000141828: Vitamin B6 metabolism
Organism: Dehalococcoides sp. (strain GT)
2 reactions and 3 genes.
The model assigns no subsystems; reactions are grouped by the KEGG pathway of their KEGG reaction, so a group may be only a fragment of its pathway. Arrows are two-way because the pipeline did not curate directions.

reaction | equation | compartment | EC | gene rule | PMID
MNXR60414_i: Pyridoxal 5-phosphate synthase | H(+) + pyridoxal 5'-phosphate + 3 H2O + L-glutamate + phosphate ⇌ D-ribulose 5-phosphate(2-) + L-glutamine zwitterion + D-glyceraldehyde 3-phosphate | intracellular | 4.3.3.6 | DehalGT_0535 or DehalGT_0324 | -
MNXR239_i: O-Phospho-4-hydroxy-L-threonine phospho-lyase (adding water) | H2O + 4-(phosphonooxy)-L-threonine ⇌ 4-hydroxy-L-threonine + phosphate | intracellular | 4.2.3.1 | DehalGT_0946 | -